# Cardiolipin Biosynthesis CL(15:0/18:0/21:0/i-24:0) (SMP0221822)

Organism: Homo sapiens
Category: Metabolite Pathway / Metabolic

## Summary
Cardiolipin (CL) is an important component of the inner mitochondrial membrane where it constitutes about 20% of the total lipid composition. It is essential for the optimal function of numerous enzymes that are involved in mitochondrial energy metabolism (Wikipedia). Cardiolipin biosynthesis occurs mainly in the mitochondria, but there also exists an alternative synthesis route for CDP-diacylglycerol that takes place in the endoplasmic reticulum. This second route may supplement this pathway. All membrane-localized enzymes are coloured dark green in the image. First, dihydroxyacetone phosphate (or glycerone phosphate) from glycolysis is used by the cytosolic enzyme glycerol-3-phosphate dehydrogenase [NAD(+)] to synthesize sn-glycerol 3-phosphate. Second, the mitochondrial outer membrane enzyme glycerol-3-phosphate acyltransferase esterifies an acyl-group to the sn-1 position of sn-glycerol 3-phosphate to form 1-acyl-sn-glycerol 3-phosphate (lysophosphatidic acid or LPA). Third, the enzyme 1-acyl-sn-glycerol-3-phosphate acyltransferase converts LPA into phosphatidic acid (PA or 1,2-diacyl-sn-glycerol 3-phosphate) by esterifying an acyl-group to the sn-2 position of the glycerol backbone. PA is then transferred to the inner mitochondrial membrane to continue cardiolipin synthesis. Fourth, magnesium-dependent phosphatidate cytidylyltransferase catalyzes the conversion of PA into CDP-diacylglycerol. Fifth, CDP-diacylglycerol--glycerol-3-phosphate 3-phosphatidyltransferase synthesizes phosphatidylglycerophosphate (PGP). Sixth, phosphatidylglycerophosphatase and protein-tyrosine phosphatase dephosphorylates PGP to form phosphatidylglycerol (PG). Last, cardiolipin synthase catalyzes the synthesis of cardiolipin by transferring a phosphatidyl group from a second CDP-diacylglycerol to PG. It requires a divalent metal cation cofactor.

## Proteins
Glycerol-3-phosphate dehydrogenase [NAD(+)], cytoplasmic (GPD1, P21695); 1-Acyl-sn-glycerol-3-phosphate acyltransferase epsilon (AGPAT5, Q9NUQ2); Phosphatidate cytidylyltransferase 2 (CDS2, O95674); CDP-diacylglycerol--glycerol-3-phosphate 3-phosphatidyltransferase, mitochondrial (PGS1, Q32NB8); Phosphatidylglycerophosphatase and protein-tyrosine phosphatase 1 (PTPMT1, Q8WUK0); Cardiolipin synthase (CRLS1, Q9UJA2); Glycerol-3-phosphate acyltransferase

## Genes in the diagram
GPAM

## Metabolites
CDP-DG(15:0/15:0); Coenzyme A; Cytidine monophosphate; Cytidine triphosphate; Dihydroxyacetone phosphate; Glycerol 3-phosphate; Hydrogen Ion; LysoPA(15:0/0:0); NAD; NADH; Oleoyl-CoA; PA(15:0/15:0); PG(16:0/16:0); PGP(15:0/15:0); Phosphate; Pyrophosphate; Tetradecanoyl-CoA ; Water

## Reactions among these elements
1. Dihydroxyacetone phosphate + NADH => Glycerol 3-phosphate + NAD; catalyst: Glycerol-3-phosphate dehydrogenase [NAD(+)], cytoplasmic (GPD1)
2. CDP-DG(15:0/15:0) + Glycerol 3-phosphate => PGP(15:0/15:0) + Cytidine monophosphate; catalyst: CDP-diacylglycerol--glycerol-3-phosphate 3-phosphatidyltransferase, mitochondrial

## References
PMID 16678169, PMID 21173190, PMID 22409430, PMID 18238778, PMID 16460752, PMID 24549054, PMID 7772607, PMID 14702039, PMID 17974005